Reactions with no subsystem in an organism or community that the file does not name (part 2 of 2)
Subsystem of MEint4252_SEED_model (joshamilton/Hamilton_acI_2017), a genome-scale metabolic model of an organism or community that the file does not name. It holds 209 reactions and 143 genes.

99. CDP-diacylglycerol synthetase (n-C12:0) (rxn08306_c0), EC 2.7.7.41
   1,2-didodecanoyl-sn-glycerol 3-phosphate + CTP <=> PPi + CDP-1,2-didodecanoylglycerol  (cytosol_0)
   Genes: MEint4252_CDS_1247

100. Phosphatidylglycerol synthase (n-C12:0) (rxn09108_c0), EC 2.7.8.5
   Glycerol-3-phosphate + CDP-1,2-didodecanoylglycerol <=> Phosphatidylglycerophosphate didodecanoyl + CMP  (cytosol_0)
   Genes: MEint4252_CDS_2126 or MEint4252_CDS_2236 or MEint4252_CDS_2165 or MEint4252_CDS_1286

101. 10-methyl-trans-dodec-2-enoyl-ACP:NAD+ oxidoreductase (A-specific) (rxn05436_c0), EC 1.3.1.0
   H+ + NADH + 10-methyl-trans-dodec-2-enoyl-ACP => 10-methyl-dodecanoyl-ACP + NAD  (cytosol_0)
   Genes: MEint4252_CDS_1213

102. 10-methyl-dodecanoyl-ACP:malonyl-[acyl-carrier-protein] C-acyltransferase (decarboxylating) (rxn05375_c0), EC 2.3.1.0
   10-methyl-dodecanoyl-ACP + H+ + Malonyl-acyl-carrierprotein- => ACP + CO2 + 12-methyl-3-oxo-tetra-decanoyl-ACP  (cytosol_0)
   Genes: MEint4252_CDS_2300 and MEint4252_CDS_2298

103. 12-methyl-3-oxo-tetra-decanoyl-ACP:NADP+ oxidoreductase (rxn05376_c0), EC 1.1.1.0
   H+ + 12-methyl-3-oxo-tetra-decanoyl-ACP + NADPH <=> 12-methyl-3-hydroxy-tetra-decanoyl-ACP + NADP  (cytosol_0)
   Genes: MEint4252_CDS_1373 or MEint4252_CDS_1856 or MEint4252_CDS_1223 or MEint4252_CDS_1220 or MEint4252_CDS_2221 or MEint4252_CDS_2057 or MEint4252_CDS_1868 or MEint4252_CDS_1212 or MEint4252_CDS_2225

104. Glycerophosphodiester phosphodiesterase (Glycerophosphoglycerol) (rxn08669_c0), EC 3.1.4.46
   H2O + Glycerophosphoglycerol => Glycerol-3-phosphate + Glycerol  (cytosol_0)
   Genes: MEint4252_CDS_2233 or MEint4252_CDS_946

105. Phosphatidylglycerol synthase (n-C16:0) (rxn09111_c0), EC 2.7.8.5
   Glycerol-3-phosphate + CDP-1,2-dihexadecanoylglycerol <=> Phosphatidylglycerophosphate dihexadecanoyl + CMP  (cytosol_0)
   Genes: MEint4252_CDS_2126 or MEint4252_CDS_2236 or MEint4252_CDS_2165 or MEint4252_CDS_1286

106. Phosphatidylglycerol synthase (n-C14:1) (rxn09110_c0), EC 2.7.8.5
   Glycerol-3-phosphate + CDP-1,2-ditetradec-7-enoylglycerol <=> Phosphatidylglycerophosphate ditetradec-7-enoyl + CMP  (cytosol_0)
   Genes: MEint4252_CDS_2126 or MEint4252_CDS_2236 or MEint4252_CDS_2165 or MEint4252_CDS_1286

107. Phosphatidylglycerol synthase (n-C16:1) (rxn09112_c0), EC 2.7.8.5
   Glycerol-3-phosphate + CDP-1,2-dihexadec-9-enoylglycerol <=> Phosphatidylglycerophosphate dihexadec-9-enoyl + CMP  (cytosol_0)
   Genes: MEint4252_CDS_2126 or MEint4252_CDS_2236 or MEint4252_CDS_2165 or MEint4252_CDS_1286

108. 2-Acetolactate methylmutase (rxn02187_c0), EC 5.4.99.3
   ALCTT <=> 2-Oxo-3-hydroxyisovalerate  (cytosol_0)
   Genes: MEint4252_CDS_2100

109. PPTT (rxn03892_c0), EC 2.5.1.33
   pendp + Isopentenyldiphosphate => all-trans-Hexaprenyl diphosphate + PPi  (cytosol_0)
   Genes: MEint4252_CDS_2290 or MEint4252_CDS_1825

110. trans-hexaprenyltranstransferase (rxn03891_c0), EC 2.5.1.30
   all-trans-Hexaprenyl diphosphate + Isopentenyldiphosphate => all-trans-Heptaprenyl diphosphate + PPi  (cytosol_0)
   Genes: MEint4252_CDS_2290 or MEint4252_CDS_1825

111. rxn12008 (rxn12008_c0), EC 2.5.1.-
   Isopentenyldiphosphate + all-trans-Heptaprenyl diphosphate => Farnesylfarnesylgeraniol + PPi  (cytosol_0)
   Genes: MEint4252_CDS_2290 or MEint4252_CDS_1825

112. (E)-octaprenyl-diphosphate:isopentenyl-diphosphate (rxn05028_c0), EC 2.5.1.11
   Isopentenyldiphosphate + Farnesylfarnesylgeraniol => PPi + Solanesyl diphosphate  (cytosol_0)
   Genes: MEint4252_CDS_2290 or MEint4252_CDS_1825

113. palmitoyl-1-acylglycerol-3-phosphate O-acyltransferase (rxn10211_c0), EC 2.3.1.51
   Palmitoyl-CoA + 1-hexadecanoyl-sn-glycerol 3-phosphate => 1,2-dihexadecanoyl-sn-glycerol 3-phosphate + CoA  (cytosol_0)
   Genes: MEint4252_CDS_1915 or MEint4252_CDS_1761

114. CDP-diacylglycerol synthetase (n-C16:0) (rxn08309_c0), EC 2.7.7.41
   1,2-dihexadecanoyl-sn-glycerol 3-phosphate + CTP <=> PPi + CDP-1,2-dihexadecanoylglycerol  (cytosol_0)
   Genes: MEint4252_CDS_1247

115. isohexadecanoyl-lipoteichoic acid synthesis (n=24), linked, N-acetylglucosamine substituted (rxn10315_c0), EC 2.7.8.-
   Isohexadecanoyllipoteichoic acid (n=24), linked, unsubstituted + 24 UDP-N-acetylglucosamine <=> 24 UDP + Isohexadecanoyllipoteichoic acid (n=24), linked, N-acetyl-D-glucosamine  (cytosol_0)
   Genes: MEint4252_CDS_2046

116. stearoyl-lipoteichoic acid synthesis (n=24), linked, N-acetylglucosamine substituted (rxn10309_c0), EC 2.7.8.-
   Stearoyllipoteichoic acid (n=24), linked, unsubstituted + 24 UDP-N-acetylglucosamine <=> 24 UDP + Stearoyllipoteichoic acid (n=24), linked, N-acetyl-D-glucosamine  (cytosol_0)
   Genes: MEint4252_CDS_2046

117. FACOAL160(ISO) (rxn05250_c0), EC 6.2.1.3
   H+ + ATP + fa6 + CoA => AMP + PPi + fa6coa  (cytosol_0)
   Genes: MEint4252_CDS_1919 or MEint4252_CDS_2271

118. palmitoyl-lipoteichoic acid synthesis (n=24), linked, glucose substituted (rxn10298_c0), EC 2.4.1.52
   Palmitoyllipoteichoic acid (n=24), linked, unsubstituted + 24 UDP-glucose <=> 24 UDP + Palmitoyllipoteichoic acid (n=24), linked, glucose substituted  (cytosol_0)
   Genes: MEint4252_CDS_1921

119. 7-methyl-trans-oct-2-enoyl-ACP:NAD+ oxidoreductase (A-specific) (rxn05440_c0), EC 1.3.1.0
   7-methyl-trans-oct-2-enoyl-ACP + H+ + NADH => NAD + 7-methyl-octanoyl-ACP  (cytosol_0)
   Genes: MEint4252_CDS_1213

120. 7-methyl-octanoyl-ACP:malonyl-[acyl-carrier-protein] C-acyltransferase (decarboxylating) (rxn05392_c0), EC 2.3.1.0
   H+ + Malonyl-acyl-carrierprotein- + 7-methyl-octanoyl-ACP => 9-methyl-3-oxo-decanoyl-ACP + ACP + CO2  (cytosol_0)
   Genes: MEint4252_CDS_2300 and MEint4252_CDS_2298

121. 9-methyl-3-oxo-decanoyl-ACP:NADP+ oxidoreductase (rxn05393_c0), EC 1.1.1.0
   9-methyl-3-oxo-decanoyl-ACP + H+ + NADPH <=> NADP + 9-methyl-3-hydroxy-decanoyl-ACP  (cytosol_0)
   Genes: MEint4252_CDS_1373 or MEint4252_CDS_1856 or MEint4252_CDS_1223 or MEint4252_CDS_1220 or MEint4252_CDS_2221 or MEint4252_CDS_2057 or MEint4252_CDS_1868 or MEint4252_CDS_1212 or MEint4252_CDS_2225

122. 15-methyl-trans-hexa-dec-2-enoyl-ACP:NAD+ oxidoreductase (A-specific) (rxn05444_c0), EC 1.3.1.0
   H+ + NADH + 15-methyl-trans-hexa-dec-2-enoyl-ACP => NAD + 15-methyl-hexa-decanoyl-ACP  (cytosol_0)
   Genes: MEint4252_CDS_1213

123. Dihydrolipoamide:NAD+ oxidoreductase (rxn01241_c0), EC 1.8.1.4
   Dihydrolipoamide + NAD <=> Lipoamide + H+ + NADH  (cytosol_0)
   Genes: MEint4252_CDS_1931

124. 4-methyl-trans-hex-2-enoyl-ACP:NAD+ oxidoreductase (A-specific) (rxn05433_c0), EC 1.3.1.0
   H+ + 4-methyl-trans-hex-2-enoyl-ACP + NADH => NAD + 4-methyl-hexanoyl-ACP  (cytosol_0)
   Genes: MEint4252_CDS_1213

125. 4-methyl-hexanoyl-ACP:malonyl-[acyl-carrier-protein] C-acyltransferase (decarboxylating) (rxn05363_c0), EC 2.3.1.0
   H+ + Malonyl-acyl-carrierprotein- + 4-methyl-hexanoyl-ACP => ACP + CO2 + 6-methyl-3-oxo-octanoyl-ACP  (cytosol_0)
   Genes: MEint4252_CDS_2300 and MEint4252_CDS_2298

126. 6-methyl-3-oxo-octanoyl-ACP:NADP+ oxidoreductase (rxn05364_c0), EC 1.1.1.0
   H+ + 6-methyl-3-oxo-octanoyl-ACP + NADPH <=> 6-methyl-3-hydroxy-octanoyl-ACP + NADP  (cytosol_0)
   Genes: MEint4252_CDS_1373 or MEint4252_CDS_1856 or MEint4252_CDS_1223 or MEint4252_CDS_1220 or MEint4252_CDS_2221 or MEint4252_CDS_2057 or MEint4252_CDS_1868 or MEint4252_CDS_1212 or MEint4252_CDS_2225

127. isohexadecanoyl-lipoteichoic acid synthesis (n=24), linked, glucose substituted (rxn10306_c0), EC 2.4.1.52
   Isohexadecanoyllipoteichoic acid (n=24), linked, unsubstituted + 24 UDP-glucose <=> 24 UDP + Isohexadecanoyllipoteichoic acid (n=24), linked, glucose substituted  (cytosol_0)
   Genes: MEint4252_CDS_1921

128. isotetradecanoyl-lipoteichoic acid synthesis (n=24), linked, glucose substituted (rxn10303_c0), EC 2.4.1.52
   Isotetradecanoyllipoteichoic acid (n=24), linked, unsubstituted + 24 UDP-glucose <=> Isotetradecanoyllipoteichoic acid (n=24), linked, glucose substituted + 24 UDP  (cytosol_0)
   Genes: MEint4252_CDS_1921

129. Sulfate adenyltransferase (rxn09240_c0), EC 2.7.7.4
   ATP + Sulfate + H2O + GTP <=> APS + Phosphate + PPi + GDP  (cytosol_0)
   Genes: MEint4252_CDS_1766 and MEint4252_CDS_1767

130. RNA transcription (rxn13784_c0)
   => RNA transcription  (cytosol_0)
   Genes: unknown gene and MEint4252_CDS_2065 and MEint4252_CDS_2197 and unknown gene and MEint4252_CDS_1231 and unknown genes and MEint4252_CDS_1123

131. 1-hexadecanoyl-sn-glycerol 3-phosphate O-acyltransferase (n-C16:0) (rxn08086_c0), EC 2.3.1.51
   1-hexadecanoyl-sn-glycerol 3-phosphate + Palmitoyl-ACP => ACP + 1,2-dihexadecanoyl-sn-glycerol 3-phosphate  (cytosol_0)
   Genes: MEint4252_CDS_1915 or MEint4252_CDS_1761

132. 12-methyl-trans-tridec-2-enoyl-ACP:NAD+ oxidoreductase (A-specific) (rxn05449_c0), EC 1.3.1.0
   H+ + NADH + 12-methyl-trans-tridec-2-enoyl-ACP => 12-methyl-tridecanoyl-ACP + NAD  (cytosol_0)
   Genes: MEint4252_CDS_1213

133. 12-methyl-tridecanoyl-ACP:malonyl-[acyl-carrier-protein] C-acyltransferase (decarboxylating) (rxn05429_c0), EC 2.3.1.0
   H+ + 12-methyl-tridecanoyl-ACP + Malonyl-acyl-carrierprotein- => ACP + CO2 + 14-methyl-3-oxo-pentadecanoyl-ACP  (cytosol_0)
   Genes: MEint4252_CDS_2300 and MEint4252_CDS_2298

134. 14-methyl-3-oxo-pentadecanoyl-ACP:NADP+ oxidoreductase (rxn05430_c0), EC 1.1.1.0
   H+ + 14-methyl-3-oxo-pentadecanoyl-ACP + NADPH <=> NADP + 14-methyl-3-hydroxy-pentadecanoyl-ACP  (cytosol_0)
   Genes: MEint4252_CDS_1373 or MEint4252_CDS_1856 or MEint4252_CDS_1223 or MEint4252_CDS_1220 or MEint4252_CDS_2221 or MEint4252_CDS_2057 or MEint4252_CDS_1868 or MEint4252_CDS_1212 or MEint4252_CDS_2225

135. FACOAL170(ISO) (rxn05252_c0), EC 6.2.1.3
   H+ + ATP + CoA + fa11 => AMP + fa11coa + PPi  (cytosol_0)
   Genes: MEint4252_CDS_1919 or MEint4252_CDS_2271

136. citrate hydro-lyase (rxn00973_c0), EC 4.2.1.3
   Citrate <=> Isocitrate  (cytosol_0)
   Genes: unknown genes and MEint4252_CDS_1574

137. 9-methyl-trans-dec-2-enoyl-ACP:NAD+ oxidoreductase (A-specific) (rxn05441_c0), EC 1.3.1.0
   H+ + NADH + 9-methyl-trans-dec-2-enoyl-ACP => 9-methyl-decanoyl-ACP + NAD  (cytosol_0)
   Genes: MEint4252_CDS_1213

138. 9-methyl-decanoyl-ACP:malonyl-[acyl-carrier-protein] C-acyltransferase (decarboxylating) (rxn05396_c0), EC 2.3.1.0
   9-methyl-decanoyl-ACP + H+ + Malonyl-acyl-carrierprotein- => ACP + CO2 + 11-methyl-3-oxo-dodecanoyl-ACP  (cytosol_0)
   Genes: MEint4252_CDS_2300 and MEint4252_CDS_2298

139. 11-methyl-3-oxo-dodecanoyl-ACP:NADP+ oxidoreductase (rxn05397_c0), EC 1.1.1.0
   H+ + 11-methyl-3-oxo-dodecanoyl-ACP + NADPH <=> 11-methyl-3-hydroxy-dodecanoyl-ACP + NADP  (cytosol_0)
   Genes: MEint4252_CDS_1373 or MEint4252_CDS_1856 or MEint4252_CDS_1223 or MEint4252_CDS_1220 or MEint4252_CDS_2221 or MEint4252_CDS_2057 or MEint4252_CDS_1868 or MEint4252_CDS_1212 or MEint4252_CDS_2225

140. L-Lactate dehydrogenase (ubiquinone) (rxn08792_c0), EC 1.1.2.3
   Ubiquinone-8 + L-Lactate => Ubiquinol-8 + Pyruvate  (cytosol_0)
   Genes: MEint4252_CDS_1822 or MEint4252_CDS_1261 or MEint4252_CDS_1666

141. 2-Acetolactate pyruvate-lyase (carboxylating) (rxn02185_c0), EC 2.2.1.6
   ALCTT + TPP <=> 2-Hydroxyethyl-ThPP + Pyruvate  (cytosol_0)
   Genes: (MEint4252_CDS_1570 or MEint4252_CDS_2098) and MEint4252_CDS_2099

142. (S)-2-Aceto-2-hydroxybutanoate pyruvate-lyase (carboxylating) (rxn03194_c0), EC 2.2.1.6
   2-Hydroxyethyl-ThPP + 2-Oxobutyrate <=> 2-Aceto-2-hydroxybutanoate + TPP  (cytosol_0)
   Genes: (MEint4252_CDS_1570 or MEint4252_CDS_2098) and MEint4252_CDS_2099

143. xylose isomerase (rxn00223_c0), EC 5.3.1.5
   D-Glucose <=> D-Fructose  (cytosol_0)
   Genes: MEint4252_CDS_1318

144. myristoyl-lipoteichoic acid synthesis (n=24), linked, glucose substituted (rxn10299_c0), EC 2.4.1.52
   Myristoyllipoteichoic acid (n=24), linked, unsubstituted + 24 UDP-glucose <=> Myristoyllipoteichoic acid (n=24), linked, glucose substituted + 24 UDP  (cytosol_0)
   Genes: MEint4252_CDS_1921

145. 4-methyl-trans-pent-2-enoyl-ACP:NAD+ oxidoreductase (A-specific) (rxn05445_c0), EC 1.3.1.0
   H+ + NADH + 4-methyl-trans-pent-2-enoyl-ACP => NAD + 4-methyl-pentanoyl-ACP  (cytosol_0)
   Genes: MEint4252_CDS_1213

146. 4-methyl-pentanoyl-ACP:malonyl-[acyl-carrier-protein] C-acyltransferase (decarboxylating) (rxn05413_c0), EC 2.3.1.0
   H+ + Malonyl-acyl-carrierprotein- + 4-methyl-pentanoyl-ACP => 6-methyl-3-oxo-heptanoyl-ACP + ACP + CO2  (cytosol_0)
   Genes: MEint4252_CDS_2300 and MEint4252_CDS_2298

147. 6-methyl-3-oxo-heptanoyl-ACP:NADP+ oxidoreductase (rxn05414_c0), EC 1.1.1.0
   6-methyl-3-oxo-heptanoyl-ACP + H+ + NADPH <=> NADP + 6-methyl-3-hydroxy-heptanoyl-ACP  (cytosol_0)
   Genes: MEint4252_CDS_1373 or MEint4252_CDS_1856 or MEint4252_CDS_1223 or MEint4252_CDS_1220 or MEint4252_CDS_2221 or MEint4252_CDS_2057 or MEint4252_CDS_1868 or MEint4252_CDS_1212 or MEint4252_CDS_2225

148. FACOAL140(ISO) (rxn05247_c0), EC 6.2.1.3
   H+ + ATP + fa1 + CoA => AMP + PPi + fa1coa  (cytosol_0)
   Genes: MEint4252_CDS_1919 or MEint4252_CDS_2271

149. 6-methyl-trans-hept-2-enoyl-ACP:NAD+ oxidoreductase (A-specific) (rxn05446_c0), EC 1.3.1.0
   H+ + 6-methyl-trans-hept-2-enoyl-ACP + NADH => NAD + 6-methyl-heptanoyl-ACP  (cytosol_0)
   Genes: MEint4252_CDS_1213

150. 6-methyl-heptanoyl-ACP:malonyl-[acyl-carrier-protein] C-acyltransferase (decarboxylating) (rxn05417_c0), EC 2.3.1.0
   H+ + Malonyl-acyl-carrierprotein- + 6-methyl-heptanoyl-ACP => 8-methyl-3-oxo-nonanoyl-ACP + ACP + CO2  (cytosol_0)
   Genes: MEint4252_CDS_2300 and MEint4252_CDS_2298

151. 8-methyl-3-oxo-nonanoyl-ACP:NADP+ oxidoreductase (rxn05418_c0), EC 1.1.1.0
   8-methyl-3-oxo-nonanoyl-ACP + H+ + NADPH <=> 8-methyl-3-hydroxy-nonanoyl-ACP + NADP  (cytosol_0)
   Genes: MEint4252_CDS_1373 or MEint4252_CDS_1856 or MEint4252_CDS_1223 or MEint4252_CDS_1220 or MEint4252_CDS_2221 or MEint4252_CDS_2057 or MEint4252_CDS_1868 or MEint4252_CDS_1212 or MEint4252_CDS_2225

152. 8-methyl-trans-dec-2-enoyl-ACP:NAD+ oxidoreductase (A-specific) (rxn05435_c0), EC 1.3.1.0
   8-methyl-trans-dec-2-enoyl-ACP + H+ + NADH => 8-methyl-decanoyl-ACP + NAD  (cytosol_0)
   Genes: MEint4252_CDS_1213

153. 8-methyl-decanoyl-ACP:malonyl-[acyl-carrier-protein] C-acyltransferase (decarboxylating) (rxn05371_c0), EC 2.3.1.0
   8-methyl-decanoyl-ACP + H+ + Malonyl-acyl-carrierprotein- => ACP + CO2 + 10-methyl-3-oxo-dodecanoyl-ACP  (cytosol_0)
   Genes: MEint4252_CDS_2300 and MEint4252_CDS_2298

154. 10-methyl-3-oxo-dodecanoyl-ACP:NADP+ oxidoreductase (rxn05372_c0), EC 1.1.1.0
   H+ + 10-methyl-3-oxo-dodecanoyl-ACP + NADPH <=> 10-methyl-3-hydroxy-dodecanoyl-ACP + NADP  (cytosol_0)
   Genes: MEint4252_CDS_1373 or MEint4252_CDS_1856 or MEint4252_CDS_1223 or MEint4252_CDS_1220 or MEint4252_CDS_2221 or MEint4252_CDS_2057 or MEint4252_CDS_1868 or MEint4252_CDS_1212 or MEint4252_CDS_2225

155. MECDPDH (rxn05293_c0)
   H+ + 2-C-methyl-D-erythritol2-4-cyclodiphosphate + NADH => H2O + NAD + 1-Hydroxy-2-methyl-2-butenyl 4-diphosphate  (cytosol_0)
   Genes: MEint4252_CDS_1119

156. stearoyl-lipoteichoic acid synthesis (n=24), linked, glucose substituted (rxn10300_c0), EC 2.4.1.52
   Stearoyllipoteichoic acid (n=24), linked, unsubstituted + 24 UDP-glucose <=> 24 UDP + Stearoyllipoteichoic acid (n=24), linked, glucose substituted  (cytosol_0)
   Genes: MEint4252_CDS_1921

157. guanylate kinase (GMP:dATP) (rxn09562_c0), EC 2.7.4.8
   GMP + dATP <=> dADP + GDP  (cytosol_0)
   Genes: MEint4252_CDS_1791

158. FACOAL150(anteiso) (rxn05248_c0), EC 6.2.1.3
   H+ + ATP + fa4 + CoA => AMP + fa4coa + PPi  (cytosol_0)
   Genes: MEint4252_CDS_1919 or MEint4252_CDS_2271

159. Glycolate oxidase (rxn08655_c0)
   Ubiquinone-8 + Glycolate <=> Ubiquinol-8 + Glyoxalate  (cytosol_0)
   Genes: MEint4252_CDS_1852 and unknown genes

160. aldehyde dehydrogenase (glyoxylate, NAD) (rxn05734_c0)
   H2O + Glyoxalate + NAD <=> 2 H+ + Oxalate + NADH  (cytosol_0)
   Genes: MEint4252_CDS_1972 or MEint4252_CDS_1268

161. palmitoyl-lipoteichoic acid synthesis (n=24), linked, N-acetylglucosamine substituted (rxn10307_c0), EC 2.7.8.-
   Palmitoyllipoteichoic acid (n=24), linked, unsubstituted + 24 UDP-N-acetylglucosamine <=> 24 UDP + Palmitoyllipoteichoic acid (n=24), linked, N-acetyl-D-glucosamine  (cytosol_0)
   Genes: MEint4252_CDS_2046

162. 1-hexadec-7-enoyl-sn-glycerol 3-phosphate O-acyltransferase (n-C16:1) (rxn08087_c0), EC 2.3.1.51
   Hexadecenoyl-ACP + 1-hexadec-9-enoyl-sn-glycerol 3-phosphate => ACP + 1,2-dihexadec-9-enoyl-sn-glycerol 3-phosphate  (cytosol_0)
   Genes: MEint4252_CDS_1915 or MEint4252_CDS_1761

163. CDP-diacylglycerol synthetase (n-C16:1) (rxn08310_c0), EC 2.7.7.41
   1,2-dihexadec-9-enoyl-sn-glycerol 3-phosphate + CTP <=> PPi + CDP-1,2-dihexadec-9-enoylglycerol  (cytosol_0)
   Genes: MEint4252_CDS_1247

164. Ferredoxin:NADP+ oxidoreductase (rxn05937_c0), EC 1.18.1.2
   H+ + NADP + Reducedferredoxin <=> Oxidizedferredoxin + NADPH  (cytosol_0)
   Genes: MEint4252_CDS_2251

165. isotetradecanoyl-lipoteichoic acid synthesis (n=24), linked, N-acetylglucosamine substituted (rxn10312_c0), EC 2.7.8.-
   Isotetradecanoyllipoteichoic acid (n=24), linked, unsubstituted + 24 UDP-N-acetylglucosamine <=> 24 UDP + Isotetradecanoyllipoteichoic acid (n=24), linked, N-acetyl-D-glucosamine  (cytosol_0)
   Genes: MEint4252_CDS_2046

166. FACOAL170(anteiso) (rxn05251_c0), EC 6.2.1.3
   H+ + ATP + fa12 + CoA => fa12coa + AMP + PPi  (cytosol_0)
   Genes: MEint4252_CDS_1919 or MEint4252_CDS_2271

167. 5-methyl-trans-hex-2-enoyl-ACP:NAD+ oxidoreductase (A-specific) (rxn05439_c0), EC 1.3.1.0
   H+ + NADH + 5-methyl-trans-hex-2-enoyl-ACP => 5-methyl-hexanoyl-ACP + NAD  (cytosol_0)
   Genes: MEint4252_CDS_1213

168. 5-methyl-hexanoyl-ACP:malonyl-[acyl-carrier-protein] C-acyltransferase (decarboxylating) (rxn05388_c0), EC 2.3.1.0
   H+ + 5-methyl-hexanoyl-ACP + Malonyl-acyl-carrierprotein- => ACP + CO2 + 7-methyl-3-oxo-octanoyl-ACP  (cytosol_0)
   Genes: MEint4252_CDS_2300 and MEint4252_CDS_2298

169. 7-methyl-3-oxo-octanoyl-ACP:NADP+ oxidoreductase (rxn05389_c0), EC 1.1.1.0
   H+ + 7-methyl-3-oxo-octanoyl-ACP + NADPH <=> NADP + 7-methyl-3-hydroxy-octanoyl-ACP  (cytosol_0)
   Genes: MEint4252_CDS_1373 or MEint4252_CDS_1856 or MEint4252_CDS_1223 or MEint4252_CDS_1220 or MEint4252_CDS_2221 or MEint4252_CDS_2057 or MEint4252_CDS_1868 or MEint4252_CDS_1212 or MEint4252_CDS_2225

170. 1-octadecanoyl-sn-glycerol 3-phosphate O-acyltransferase (n-C18:0) (rxn08088_c0), EC 2.3.1.51
   Octadecanoyl-ACP + 1-octadecanoyl-sn-glycerol 3-phosphate => ACP + 1,2-dioctadecanoyl-sn-glycerol 3-phosphate  (cytosol_0)
   Genes: MEint4252_CDS_1915 or MEint4252_CDS_1761

171. isoheptadecanoyl-lipoteichoic acid synthesis (n=24), linked, N-acetylglucosamine substituted (rxn10310_c0), EC 2.7.8.-
   Isoheptadecanoyllipoteichoic acid (n=24), linked, unsubstituted + 24 UDP-N-acetylglucosamine <=> Isoheptadecanoyllipoteichoic acid (n=24), linked, N-acetyl-D-glucosamine + 24 UDP  (cytosol_0)
   Genes: MEint4252_CDS_2046

172. 11-methyl-trans-dodec-2-enoyl-ACP:NAD+ oxidoreductase (A-specific) (rxn05442_c0), EC 1.3.1.0
   H+ + NADH + 11-methyl-trans-dodec-2-enoyl-ACP => NAD + 11-methyl-dodecanoyl-ACP  (cytosol_0)
   Genes: MEint4252_CDS_1213

173. 11-methyl-dodecanoyl-ACP:malonyl-[acyl-carrier-protein] C-acyltransferase (decarboxylating) (rxn05400_c0), EC 2.3.1.0
   H+ + Malonyl-acyl-carrierprotein- + 11-methyl-dodecanoyl-ACP => 13-methyl-3-oxo-tetra-decanoyl-ACP + ACP + CO2  (cytosol_0)
   Genes: MEint4252_CDS_2300 and MEint4252_CDS_2298

174. 13-methyl-3-oxo-tetra-decanoyl-ACP:NADP+ oxidoreductase (rxn05401_c0), EC 1.1.1.0
   13-methyl-3-oxo-tetra-decanoyl-ACP + H+ + NADPH <=> NADP + 13-methyl-3-hydroxy-tetra-decanoyl-ACP  (cytosol_0)
   Genes: MEint4252_CDS_1373 or MEint4252_CDS_1856 or MEint4252_CDS_1223 or MEint4252_CDS_1220 or MEint4252_CDS_2221 or MEint4252_CDS_2057 or MEint4252_CDS_1868 or MEint4252_CDS_1212 or MEint4252_CDS_2225

175. Undecaprenyl-diphospho-N-acetylmuramoyl-(N-acetylglucosamine)- (rxn03406_c0), EC 6.3.1.2
   ATP + NH3 + Undecaprenyl-diphospho-N-acetylmuramoyl-(N-acetylglucosamine)-L-alanyl-D-glutamyl-L-lysyl-D-alanyl-D-alanine => H+ + Phosphate + Undecaprenyl-diphospho-N-acetylmuramoyl-(N-acetylglucosamine)-L-alanyl-D-glutaminyl-L-lysyl-D-alanyl-D-alanine + ADP  (cytosol_0)
   Genes: MEint4252_CDS_1587

176. 3-Hydroxy-2-methylpropanoate:NAD+ oxidoreductase (rxn01480_c0), EC 1.1.1.35
   3-Hydroxyisobutyrate + NAD <=> H+ + 3-Oxo-2-methylpropanoate + NADH  (cytosol_0)
   Genes: MEint4252_CDS_1527 or MEint4252_CDS_1150 or MEint4252_CDS_1572

177. 2-Methyl-3-oxopropanoate:NAD+ oxidoreductase (CoA-propanoylating) (rxn00671_c0), EC 1.2.1.27
   3-Oxo-2-methylpropanoate + NAD + CoA <=> Propionyl-CoA + CO2 + NADH  (cytosol_0)
   Genes: MEint4252_CDS_1157

178. aldehyde dehydrogenase (aminoacetaldehyde, NAD) (rxn05735_c0)
   H2O + NAD + Aminoacetaldehyde => 2 H+ + NADH + Glycine  (cytosol_0)
   Genes: MEint4252_CDS_1972 or MEint4252_CDS_1268

179. aminopeptidase (rxn12638_c0)
   gly-pro-L + H2O => H+ + L-Proline + Glycine  (cytosol_0)
   Genes: MEint4252_CDS_1932 or MEint4252_CDS_1392

180. aminopeptidase (rxn12643_c0), EC 3.4.13.18
   H2O + Ala-Leu => L-Leucine + L-Alanine  (cytosol_0)
   Genes: MEint4252_CDS_1932 or MEint4252_CDS_1392

181. 8-methyl-trans-non-2-enoyl-ACP:NAD+ oxidoreductase (A-specific) (rxn05447_c0), EC 1.3.1.0
   8-methyl-trans-non-2-enoyl-ACP + H+ + NADH => 8-methyl-nonanoyl-ACP + NAD  (cytosol_0)
   Genes: MEint4252_CDS_1213

182. 8-methyl-nonanoyl-ACP:malonyl-[acyl-carrier-protein] C-acyltransferase (decarboxylating) (rxn05421_c0), EC 2.3.1.0
   8-methyl-nonanoyl-ACP + H+ + Malonyl-acyl-carrierprotein- => ACP + 10-methyl-3-oxo-undecanoyl-ACP + CO2  (cytosol_0)
   Genes: MEint4252_CDS_2300 and MEint4252_CDS_2298

183. 10-methyl-3-oxo-undecanoyl-ACP:NADP+ oxidoreductase (rxn05422_c0), EC 1.1.1.0
   H+ + 10-methyl-3-oxo-undecanoyl-ACP + NADPH <=> NADP + 10-methyl-3-hydroxy-undecanoyl-ACP  (cytosol_0)
   Genes: MEint4252_CDS_1373 or MEint4252_CDS_1856 or MEint4252_CDS_1223 or MEint4252_CDS_1220 or MEint4252_CDS_2221 or MEint4252_CDS_2057 or MEint4252_CDS_1868 or MEint4252_CDS_1212 or MEint4252_CDS_2225

184. 14-methyl-trans-hexa-dec-2-enoyl-ACP:NAD+ oxidoreductase (A-specific) (rxn05438_c0), EC 1.3.1.0
   14-methyl-trans-hexa-dec-2-enoyl-ACP + H+ + NADH => 14-methyl-hexa-decanoyl-ACP + NAD  (cytosol_0)
   Genes: MEint4252_CDS_1213

185. 1-tetradec-7-enoyl-sn-glycerol 3-phosphate O-acyltransferase (n-C14:1) (rxn08085_c0), EC 2.3.1.51
   Tetradecenoyl-ACP + 1-tetradec-7-enoyl-sn-glycerol 3-phosphate => ACP + 1,2-ditetradec-7-enoyl-sn-glycerol 3-phosphate  (cytosol_0)
   Genes: MEint4252_CDS_1915 or MEint4252_CDS_1761

186. CDP-diacylglycerol synthetase (n-C14:1) (rxn08308_c0), EC 2.7.7.41
   1,2-ditetradec-7-enoyl-sn-glycerol 3-phosphate + CTP <=> PPi + CDP-1,2-ditetradec-7-enoylglycerol  (cytosol_0)
   Genes: MEint4252_CDS_1247

187. fatty-acid--CoA ligase (octadecenoate) (rxn09448_c0), EC 6.2.1.3
   octadecenoate + H+ + ATP + CoA => AMP + Octadecenoyl-CoA + PPi  (cytosol_0)
   Genes: MEint4252_CDS_1919 or MEint4252_CDS_2271

188. anteisopentadecanoyl-lipoteichoic acid synthesis (n=24), linked, N-acetylglucosamine substituted (rxn10314_c0), EC 2.7.8.-
   Anteisopentadecanoyllipoteichoic acid (n=24), linked, unsubstituted + 24 UDP-N-acetylglucosamine <=> 24 UDP + Anteisopentadecanoyllipoteichoic acid (n=24), linked, N-acetyl-D-glucosamine  (cytosol_0)
   Genes: MEint4252_CDS_2046

189. 14-methyl-trans-pentadec-2-enoyl-ACP:NAD+ oxidoreductase (A-specific) (rxn05450_c0), EC 1.3.1.0
   14-methyl-trans-pentadec-2-enoyl-ACP + H+ + NADH => 14-methyl-pentadecanoyl-ACP + NAD  (cytosol_0)
   Genes: MEint4252_CDS_1213

190. 1-tetradecanoyl-sn-glycerol 3-phosphate O-acyltransferase (n-C14:0) (rxn08084_c0), EC 2.3.1.51
   1-tetradecanoyl-sn-glycerol 3-phosphate + Myristoyl-ACP => 1,2-ditetradecanoyl-sn-glycerol 3-phosphate + ACP  (cytosol_0)
   Genes: MEint4252_CDS_1915 or MEint4252_CDS_1761

191. fatty-acid--CoA ligase (hexadecenoate), peroxisomal (rxn09450_c0), EC 6.2.1.3
   H+ + ATP + hexadecenoate + CoA => Hexadecenoyl-CoA + AMP + PPi  (cytosol_0)
   Genes: MEint4252_CDS_1919 or MEint4252_CDS_2271

192. isoheptadecanoyl-lipoteichoic acid synthesis (n=24), linked, glucose substituted (rxn10301_c0), EC 2.4.1.52
   Isoheptadecanoyllipoteichoic acid (n=24), linked, unsubstituted + 24 UDP-glucose <=> 24 UDP + Isoheptadecanoyllipoteichoic acid (n=24), linked, glucose substituted  (cytosol_0)
   Genes: MEint4252_CDS_1921

193. isopentadecanoyl-lipoteichoic acid synthesis (n=24), linked, N-acetylglucosamine substituted (rxn10313_c0), EC 2.7.8.-
   Isopentadecanoyllipoteichoic acid (n=24), linked, unsubstituted + 24 UDP-N-acetylglucosamine <=> Isopentadecanoyllipoteichoic acid (n=24), linked, N-acetyl-D-glucosamine + 24 UDP  (cytosol_0)
   Genes: MEint4252_CDS_2046

194. Ferrocytochrome-c:oxygen oxidoreductase (rxn00058_c0), EC 1.9.3.1
   4 H+ + 4 Cytochrome c2+ + O2 <=> 2 H2O + 4 Cytochrome c3+  (cytosol_0)
   Genes: MEint4252_CDS_1944 or MEint4252_CDS_1945 or MEint4252_CDS_1950

195. O-Succinylbenzoyl-CoA 1,4-dihydroxy-2-naphthoate-lyase (rxn02898_c0), EC 4.1.3.36
   Succinylbenzoyl-CoA => 1-4-Dihydroxy-2-naphthoate + CoA  (cytosol_0)
   Genes: MEint4252_CDS_2223 or MEint4252_CDS_1431

196. (S)-2-methylbutanoyl-CoA:oxygen 2,3-oxidoreductase (rxn02268_c0), EC 1.3.99.2
   2 2-Methylbutyryl-CoA + O2 => 2 H2O + 2 Tiglyl-CoA  (cytosol_0)
   Genes: MEint4252_CDS_1809

197. rxn04132 (rxn04132_c0)
   H2O + 5-Hydroxyisourate => CO2 + (R)-Allantoin  (cytosol_0)
   Genes: unknown gene

198. rxn04133 (rxn04133_c0)
   H2O + 5-Hydroxyisourate => Allantoin + CO2  (cytosol_0)
   Genes: unknown gene

199. EX H (EX_cpd00067_e0)
   H+ <=> H_b  (extracellular_0)

200. fumarate reductase (rxn08527_c0), EC 1.3.99.1
   Fumarate + Menaquinol 8 <=> Succinate + Menaquinone 8  (cytosol_0)
   Genes: (unknown gene and MEint4252_CDS_2255) or MEint4252_CDS_2255

201. fumarate reductase (rxn08528_c0), EC 1.3.99.1
   Fumarate + 2-Demethylmenaquinol 8 <=> Succinate + 2-Demethylmenaquinone 8  (cytosol_0)
   Genes: (unknown gene and MEint4252_CDS_2255) or MEint4252_CDS_2255

202. Glycolate oxidase (rxn08657_c0)
   2-Demethylmenaquinone 8 + Glycolate => Glyoxalate + 2-Demethylmenaquinol 8  (cytosol_0)
   Genes: MEint4252_CDS_1852 and unknown genes

203. L-Lactate dehydrogenase (menaquinone) (rxn08793_c0), EC 1.1.2.3
   L-Lactate + Menaquinone 8 => Pyruvate + Menaquinol 8  (cytosol_0)
   Genes: MEint4252_CDS_1822 or MEint4252_CDS_1261 or MEint4252_CDS_1666

204. Glycolate oxidase (rxn08656_c0)
   Menaquinone 8 + Glycolate => Glyoxalate + Menaquinol 8  (cytosol_0)
   Genes: MEint4252_CDS_1852 and unknown genes

205. dihydroorotic acid (menaquinone-8) (rxn08336_c0), EC 1.3.3.1
   S-Dihydroorotate + Menaquinone 8 => Orotate + Menaquinol 8  (cytosol_0)
   Genes: MEint4252_CDS_1794 and MEint4252_CDS_1793

206. hydrogen peroxide reductase (thioredoxin) (rxn09296_c0), EC 1.11.1.-
   trdrd + H2O2 => trdox + 2 H2O  (cytosol_0)
   Genes: MEint4252_CDS_2188

207. peptide-methionine:thioredoxin-disulfide S-oxidoreductase (rxn07438_c0), EC 1.8.4.12
   trdox + H2O + Peptide-L-methionine <=> Peptide-L-methionine (R)-S-oxide + trdrd  (cytosol_0)
   Genes: MEint4252_CDS_1355

208. Acetyl-CoA:carbon-dioxide ligase (ADP-forming) (rxn06673_c0), EC 6.4.1.2
   Carboxybiotin-carboxyl-carrier protein + Acetyl-CoA => Holo-[carboxylase] + Malonyl-CoA  (cytosol_0)
   Genes: MEint4252_CDS_1380 and MEint4252_CDS_1380

209. biotin-carboxyl-carrier-protein:carbon-dioxide ligase (ADP-forming) (rxn06672_c0), EC 6.3.4.14
   ATP + Holo-[carboxylase] + H2CO3 <=> H+ + Phosphate + Carboxybiotin-carboxyl-carrier protein + ADP  (cytosol_0)
   Genes: MEint4252_CDS_1377 and MEint4252_CDS_1377 and unknown genes